1235835.0 (lanl/friendlyNets): Alanine, aspartate and glutamate metabolism
Organism: Anaerotruncus sp. G3(2012)
8 reactions and 12 genes.
The model file names no subsystems; reactions are grouped by the subsystem or pathway that their identifiers have in BiGG, VMH, KEGG or MetaCyc, so a group may be only a fragment of its pathway.

- ATP + NH3 + L-Aspartate -> L-Asparagine + PPi + AMP + 2 H+ in the cytosol. L-Aspartate:ammonia ligase (AMP-forming) (EC 6.3.1.1, 6.3.5.4), encoded by EOS55904.1.
- Citrulline + ATP + L-Aspartate -> PPi + AMP + 2 H+ + L-Argininosuccinate in the cytosol. L-Citrulline:L-aspartate ligase (AMP-forming) (EC 6.3.4.5), encoded by EOS63158.1.
- L-Argininosuccinate <-> L-Arginine + Fumarate in the cytosol. 2-(Nomega-L-arginino)succinate arginine-lyase (fumarate-forming) (EC 4.3.2.1), encoded by EOS63159.1.
- ATP + NH3 + L-Glutamate -> ADP + Phosphate + L-Glutamine + H+ in the cytosol. L-Glutamate:ammonia ligase (ADP-forming) (EC 6.3.1.2), encoded by EOS55903.1.
- H2O + L-Glutamine -> NH3 + L-Glutamate in the cytosol. L-Glutamine amidohydrolase (EC 3.5.1.2, 3.5.1.38, 6.3.5.4), encoded by EOS55912.1 or EOS63123.1 or EOS63122.1 or EOS58351.1.
- H2O + NADP + L-Glutamate <-> NADPH + NH3 + 2-Oxoglutarate + H+ in the cytosol. L-Glutamate:NADP+ oxidoreductase (deaminating) (EC 1.4.1.3, 1.4.1.4), encoded by EOS59172.1.
- 2-Oxoglutarate + L-Aspartate <-> L-Glutamate + Oxaloacetate in the cytosol. L-Aspartate:2-oxoglutarate aminotransferase (EC 2.6.1.1), encoded by EOS61528.1 or EOS55320.1 or EOS56756.1.
- 6-O-phosphonato-beta-D-fructofuranose + L-Glutamine -> L-Glutamate + D-Glucosamine phosphate in the cytosol. L-glutamine:D-fructose-6-phosphate isomerase (deaminating) (EC 2.6.1.16), no gene assigned.

Genes: EOS63159.1, EOS55904.1, EOS55903.1, EOS55912.1, EOS63123.1, EOS63122.1, EOS58351.1, EOS59172.1, EOS61528.1, EOS55320.1, EOS56756.1, EOS63158.1